Glycolysis / Gluconeogenesis in Bacteroides ovatus ATCC 8483
Subsystem of EMBL GEMs Bacteroides ovatus ATCC 8483, a genome-scale metabolic model of Bacteroides ovatus ATCC 8483. It holds 19 reactions and 25 genes.
The model file names no subsystems; reactions are grouped by the subsystem or pathway that their identifiers have in BiGG, VMH, KEGG or MetaCyc, so a group may be only a fragment of its pathway.

1. Alcohol dehydrogenase (ethanol, NADP) (ALCD2y), EC 1.1.1.1, 1.1.1.184, 1.1.1.2
   Ethanol + NADP+ <=> Acetaldehyde + H+ + NADPH  (cytosol)
   Genes: WP_004302013.1

2. Enolase (ENO), EC 4.2.1.11
   D-Glycerate 2-phosphate <=> H2O + Phosphoenolpyruvate  (cytosol)
   Genes: eno

3. Pyruvate kinase (PYK), EC 2.7.1.40
   ADP + H+ + Phosphoenolpyruvate => ATP + Pyruvate  (cytosol)
   Genes: pyk or fabF

4. Glycine-cleavage complex (GCCc), EC 1.8.1.4
   NAD+ + Dihydrolipolprotein => H+ + NADH + Lipoylprotein  (cytosol)
   Genes: lpdA

5. Phosphoglycerate mutase (PGM), EC 5.4.2.12
   D-Glycerate 2-phosphate <=> 3-Phospho-D-glycerate  (cytosol)
   Genes: gpmI or Bovatus_RS23470 or Bovatus_RS11580

6. Phosphoglycerate kinase (PGK), EC 2.7.2.3
   3-Phospho-D-glycerate + ATP <=> 3-Phospho-D-glyceroyl phosphate + ADP  (cytosol)
   Genes: Bovatus_RS08545

7. Glyceraldehyde-3-phosphate dehydrogenase (GAPD), EC 1.2.1.59
   Glyceraldehyde 3-phosphate + NAD+ + Phosphate <=> 3-Phospho-D-glyceroyl phosphate + H+ + NADH  (cytosol)
   Genes: gap

8. Fructose 6-phosphate aldolase (F6PA), EC 4.1.2
   D-Fructose 6-phosphate <=> Dihydroxyacetone + Glyceraldehyde 3-phosphate  (cytosol)

9. Fructose-bisphosphate aldolase (FBA), EC 4.1.2.13
   D-Fructose 1,6-bisphosphate <=> Dihydroxyacetone phosphate + Glyceraldehyde 3-phosphate  (cytosol)
   Genes: Bovatus_RS08645

10. Triose-phosphate isomerase (TPI), EC 5.3.1.1
   Dihydroxyacetone phosphate <=> Glyceraldehyde 3-phosphate  (cytosol)
   Genes: tpiA or Bovatus_RS08545

11. Fructose-bisphosphatase (FBP), EC 3.1.3.11
   D-Fructose 1,6-bisphosphate + H2O => D-Fructose 6-phosphate + Phosphate  (cytosol)
   Genes: Bovatus_RS01705

12. Phosphofructokinase (PFK), EC 2.7.1.11
   ATP + D-Fructose 6-phosphate => ADP + D-Fructose 1,6-bisphosphate + H+  (cytosol)
   Genes: pfkA or Bovatus_RS16995

13. Phosphofructokinase (ppi-dependent (PFK_ppi), EC 2.7.1.90
   D-Fructose 6-phosphate + Diphosphate => D-Fructose 1,6-bisphosphate + H+ + Phosphate  (cytosol)
   Genes: Bovatus_RS00740

14. Glucose-6-phosphate isomerase (PGI), EC 5.3.1.9
   D-Glucose 6-phosphate <=> D-Fructose 6-phosphate  (cytosol)
   Genes: Bovatus_RS10660

15. Glucose-6-phosphate phosphatase (G6PP), EC 3.1.3.9
   D-Glucose 6-phosphate + H2O => D-Glucose + Phosphate  (cytosol)
   Genes: Bovatus_RS16960

16. Hexokinase (D-glucose:ATP) (HEX1), EC 2.7.1.2
   ATP + D-Glucose => ADP + D-Glucose 6-phosphate + H+  (cytosol)
   Genes: Bovatus_RS11830 or Bovatus_RS23810 or Bovatus_RS12850

17. Glycogen phosphorylase (GLCP)
   Glycogen + Phosphate => D-Glucose 1-phosphate  (cytosol)
   Genes: Bovatus_RS06375 or Bovatus_RS22205

18. Glucose-1-phosphate adenylyltransferase (GLGC), EC 2.7.7.27
   ATP + D-Glucose 1-phosphate + H+ => ADPglucose + Diphosphate  (cytosol)

19. Glycogen synthase (ADPGlc) (GLCS1), EC 2.4.1.21
   ADPglucose => ADP + Glycogen + H+  (cytosol)
   Genes: Bovatus_RS22225 or Bovatus_RS25805